One subsystem of eciCG875 (xueliang20/MPECMM), a genome-scale metabolic model of Corynebacterium glutamicum ATCC 13032: 160 reactions and 2 genes.
The model file names no subsystems; reactions are grouped by the subsystem or pathway that their identifiers have in BiGG, VMH, KEGG or MetaCyc, so a group may be only a fragment of its pathway.

reaction | equation | compartment | EC | gene rule | PMID
Zinc exchange | Zinc => | extracellular space | - | cg0041 or cg1447 | -
Boundary reactions, extracellular space, leaves the system: meso-2,6-Diaminoheptanedioate; 3'-AMP; 3'-cmp; 3'-GMP; 3'-UMP; 4-Aminobutanoate; Acetate; Acetaldehyde; N-Acetyl-D-glucosamine; N-Acetyl-D-glucosamine 1-phosphate; N-Acetyl-D-mannosamine; O-Acetyl-L-serine; Adenine; Adenosine; 2-Oxoglutarate; L-Alanine; D-Alanyl-D-alanine; beta-Alanine; D-Alanine; AMP; L-Arginine; L-Asparagine; L-Aspartate; Calcium; Cys-Gly; Citrate; CMP; CO2; Co2+; Cu+; Cu2+; Hydrogen cyanide; L-Cysteine; Cytidine; Deoxyadenosine; dAMP; dCMP; Deoxycytidine; dGMP; Deoxyguanosine; Dihydroxyacetone; dIMP; Deoxyinosine; Dimethyl sulfide; Dimethyl sulfoxide; dTMP; dUMP; Deoxyuridine; Ethanolamine; Ethanol; D-Fructose 6-phosphate; Fe2+; Fe3+; Formate; D-Fructose; D-Fructuronate; Fumarate; D-Glucose 1-phosphate; sn-Glycero-3-phosphoethanolamine; Glycerophosphoglycerol; sn-Glycero-3-phospho-1-inositol; Glycerophosphoserine; D-Glucose 6-phosphate; alpha-D-Galactose 1-phosphate; D-Glucosamine; D-Glucosamine 6-phosphate; D-Glucose; D-Gluconate; D-Glucuronate; D-Glucuronate 1-phosphate; L-Glutamine; L-Glutamate; Glycine; D-Glyceraldehyde; Glycerol; (R)-Glycerate; Glycerol 3-phosphate; GMP; Guanosine; Reduced glutathione; Guanine; H+; H2; H2O; Hydrogen sulfide; L-Histidine; L-Homoserine; Hypoxanthine; L-Isoleucine; IMP; Indole; myo-Inositol; Inosine; potassium; D-Lactate; L-Lactate; L-Leucine; L-Lysine; L-Malate; Maltose; D-Mannose; D-Mannose 6-phosphate; L-Methionine; magnesium; Mn2+; D-Mannitol; Nitrous oxide; Sodium; Nicotinate; Ammonium; nickel; NMN; Nitric oxide; Nitrite; Nitrate; O2; Superoxide anion; Ornithine; Orotate; L-Phenylalanine; Protoheme; Phosphate; (R)-Pantothenate; Propionate (n-C3:0); Phosphonate; L-Proline; L-Prolinylglycine; Pyridoxal; Pyruvate; D-Ribose; D-Sorbitol; L-Serine; Shikimate; Sulfite; Sulfate; Succinate; Sucrose; Thiocyanate; L-Threonine; Thymidine; trimethylamine; Trimethylamine N-oxide; Trehalose; L-Tryptophan; Thiosulfate; L-Tyrosine; UDP-N-acetyl-D-glucosamine; UDPglucose; UDPgalactose; UDP-D-glucuronate.
Boundary reactions, extracellular space, leaves the system: UMP; Uracil; Urea; Uridine; L-Valine; Xanthine; Xanthosine 5'-phosphate; Xanthosine; D-Xylose.

Genes: cg0041, cg1447

Subsystem: Exchange